Benzoate degradation in Pseudarthrobacter sulfonivorans
Subsystem of KBase model GCF_001484605.1, a genome-scale metabolic model of Pseudarthrobacter sulfonivorans. It holds 10 reactions and 18 genes.
The model file names no subsystems; reactions are grouped by the subsystem or pathway that their identifiers have in BiGG, VMH, KEGG or MetaCyc, so a group may be only a fragment of its pathway.

1. (S)-3-Hydroxybutanoyl-CoA:NADP+ oxidoreductase, EC 1.1.1.157
   NADP + (S)-3-Hydroxybutyryl-CoA ⇌ NADPH + H+ + Acetoacetyl-CoA  (cytosol)
   Genes: AU252_RS20970 and AU252_RS15015 and AU252_RS00320

2. benzoate 1,2-dioxygenase, EC 1.14.12.10
   NADH + O2 + H+ + Benzoate → NAD + cis-1,2-dihydroxybenzoate  (cytosol)
   Genes: AU252_RS22720 or AU252_RS22725

3. (1R,6S)-1,6-dihydroxycyclohexa-2,4-diene-1-carboxylate:NAD+ oxidoreductase (decarboxylating), EC 1.3.1.25
   NAD + cis-1,2-dihydroxybenzoate → NADH + CO2 + Catechol  (cytosol)
   Genes: AU252_RS22710

4. Catechol:oxygen 1,2-oxidoreductase(decyclizing), EC 1.13.11.1
   O2 + Catechol → 2 H+ + cis,cis-Muconate  (cytosol)
   Genes: AU252_RS22730 and AU252_RS00595

5. Protocatechuate:oxygen 3,4-oxidoreductase (decyclizing), EC 1.13.11.3
   O2 + Protocatechuate → 2 H+ + 3-Carboxy-cis,cis-muconate  (cytosol)
   Genes: AU252_RS10745 or AU252_RS10740

6. 2-Carboxy-2,5-dihydro-5-oxofuran-2-acetate lyase (decyclizing), EC 5.5.1.2
   4-Carboxymuconolactone ⇌ H+ + 3-Carboxy-cis,cis-muconate  (cytosol)
   Genes: AU252_RS10750

7. 4-Carboxymuconolactone carboxy-lyase, EC 4.1.1.44
   H+ + 4-Carboxymuconolactone → CO2 + 3-oxoadipate-enol-lactone  (cytosol)
   Genes: AU252_RS10760

8. 4-Carboxymethylbut-3-en-4-olide enol-lactonohydrolase, EC 3.1.1.24
   H2O + 3-oxoadipate-enol-lactone → H+ + 3-Oxoadipate  (cytosol)
   Genes: AU252_RS01060 and AU252_RS12775 and AU252_RS10755 and AU252_RS13505 and AU252_RS16275

9. 4-oxalocrotonate tautomerase, EC 5.3.2.-, 5.3.2.6
   2-Hydroxymuconate → 4-Oxalocrotonate  (cytosol)
   Genes: AU252_RS06025

10. rxn03898, EC 1.14.12.10
   NADPH + O2 + H+ + Benzoate → NADP + cis-1,2-dihydroxybenzoate  (cytosol)
   Genes: AU252_RS22720 or AU252_RS22725